Lactobacillus casei 21/1 (Tjmoutinho/Lactobacillus): Pentose phosphate pathway
Organism: Lacticaseibacillus casei 21/1
18 reactions and 26 genes.
The model file names no subsystems; reactions are grouped by the subsystem or pathway that their identifiers have in BiGG, VMH, KEGG or MetaCyc, so a group may be only a fragment of its pathway.

1. beta-D-Glucose:NAD+ 1-oxoreductase (rxn01108_c), EC 1.1.1.118, 1.1.1.47
   NAD + beta-D-Glucose <-> NADH + H+ + Gluconolactone  (cytosol)
   Genes: 1051651_._3_._peg_._2247 or 1051651_._3_._peg_._2247

2. beta-D-Glucose:NADP+ 1-oxoreductase (rxn01109_c), EC 1.1.1.119, 1.1.1.47
   NADP + beta-D-Glucose <-> NADPH + H+ + Gluconolactone  (cytosol)
   Genes: 1051651_._3_._peg_._2247 or 1051651_._3_._peg_._2247

3. ATP:D-ribose 5-phosphotransferase (rxn00772_c), EC 2.7.1.15
   ATP + D-Ribose <-> ADP + H+ + ribose-5-phosphate  (cytosol)
   Genes: 1051651_._3_._peg_._415

4. ATP:D-ribose-5-phosphate diphosphotransferase (rxn00770_c), EC 2.7.6.1
   ATP + ribose-5-phosphate <-> AMP + H+ + PRPP  (cytosol)
   Genes: 1051651_._3_._peg_._2648 or 1051651_._3_._peg_._3081

5. D-Ribose 1,5-phosphomutase (rxn00778_c), EC 5.4.2.2, 5.4.2.7
   Ribose 1-phosphate <-> ribose-5-phosphate  (cytosol)
   Genes: 1051651_._3_._peg_._353 or (1051651_._3_._peg_._984 or 1051651_._3_._peg_._995)

6. ATP:2-dehydro-3-deoxy-D-gluconate 6-phosphotransferase (rxn01123_c), EC 2.7.1.178, 2.7.1.45
   ATP + 2-keto-3-deoxygluconate <-> ADP + H+ + 2-Keto-3-deoxy-6-phosphogluconate  (cytosol)
   Genes: 1051651_._3_._peg_._405 or 1051651_._3_._peg_._705

7. 2-dehydro-3-deoxy-D-gluconate-6-phosphate D-glyceraldehyde-3-phosphate-lyase (rxn03884_c), EC 4.1.2.-, 4.1.2.14
   2-Keto-3-deoxy-6-phosphogluconate <-> Pyruvate + Glyceraldehyde3-phosphate  (cytosol)
   Genes: (1051651_._3_._peg_._2780 or 1051651_._3_._peg_._2781 or 1051651_._3_._peg_._2827 or 1051651_._3_._peg_._3218 or 1051651_._3_._peg_._87) and (1051651_._3_._peg_._2827 or 1051651_._3_._peg_._3218 or 1051651_._3_._peg_._87)

8. sedoheptulose-7-phosphate:D-glyceraldehyde-3-phosphate glyceronetransferase (rxn01333_c), EC 2.2.1.2
   Glyceraldehyde3-phosphate + Sedoheptulose7-phosphate <-> D-fructose-6-phosphate + D-Erythrose4-phosphate  (cytosol)
   Genes: 1051651_._3_._peg_._2892

9. 2-deoxy-D-ribose-5-phosphate acetaldehyde-lyase (D-glyceraldehyde-3-phosphate-forming) (rxn00784_c), EC 4.1.2.4
   deoxyribose-5-phosphate <-> Acetaldehyde + Glyceraldehyde3-phosphate  (cytosol)
   Genes: 1051651_._3_._peg_._25 or 1051651_._3_._peg_._352

10. ATP:(R)-glycerate 2-phosphotransferase (rxn08647_c), EC 2.7.1.-, 2.7.1.165, 2.7.1.31
   ATP + Glycerate <-> ADP + H+ + 2-Phospho-D-glycerate  (cytosol)
   Genes: 1051651_._3_._peg_._620

11. 2-Deoxy-D-ribose 1-phosphate 1,5-phosphomutase (rxn01986_c), EC 5.4.2.7
   deoxyribose-1-phosphate <-> deoxyribose-5-phosphate  (cytosol)
   Genes: 1051651_._3_._peg_._353

12. Deoxyribokinase (rxn01987_c), EC 2.7.1.15
   ADP + H+ + deoxyribose-5-phosphate <-> ATP + Thyminose  (cytosol)
   Genes: 1051651_._3_._peg_._415

13. ATP:D-Gluconate 6-phosphotransferase (rxn01275_c), EC 2.7.1.12
   ATP + GLCN <-> ADP + H+ + 6-Phospho-D-gluconate  (cytosol)
   Genes: 1051651_._3_._peg_._318 or 1051651_._3_._peg_._318

14. 6-Phospho-D-gluconate:NADP+ 2-oxidoreductase (decarboxylating) (rxn01115_c), EC 1.1.1.351, 1.1.1.44
   NADP + 6-Phospho-D-gluconate -> NADPH + CO2 + D-Ribulose5-phosphate  (cytosol)
   Genes: 1051651_._3_._peg_._1696 or 1051651_._3_._peg_._2913 or 1051651_._3_._peg_._317

15. D-Ribulose-5-phosphate 3-epimerase (rxn01116_c), EC 5.1.3.1
   D-Ribulose5-phosphate <-> D-Xylulose5-phosphate  (cytosol)
   Genes: 1051651_._3_._peg_._1632

16. D-Xylulose 5-phosphate D-glyceraldehyde-3-phosphate-lyase (adding phosphate; acetyl-phosphate-forming) (rxn01187_c), EC 4.1.2.22, 4.1.2.9
   Phosphate + D-Xylulose5-phosphate -> H2O + Glyceraldehyde3-phosphate + Acetylphosphate  (cytosol)
   Genes: 1051651_._3_._peg_._224

17. beta-D-Glucose-6-phosphate:NADP+ 1-oxoreductase (rxn01975_c), EC 1.1.1.49
   NADP + beta-D-Glucose 6-phosphate <-> NADPH + H+ + 6-phospho-D-glucono-1-5-lactone  (cytosol)
   Genes: 1051651_._3_._peg_._793

18. 6-Phospho-D-glucono-1,5-lactone lactonohydrolase (rxn01476_c), EC 3.1.1.31
   H2O + 6-phospho-D-glucono-1-5-lactone -> H+ + 6-Phospho-D-gluconate  (cytosol)
   Genes: 1051651_._3_._peg_._906

Genes: 1051651_._3_._peg_._2247, 1051651_._3_._peg_._2780, 1051651_._3_._peg_._2781, 1051651_._3_._peg_._2827, 1051651_._3_._peg_._3218, 1051651_._3_._peg_._87, 1051651_._3_._peg_._415, 1051651_._3_._peg_._405, 1051651_._3_._peg_._705, 1051651_._3_._peg_._1632, 1051651_._3_._peg_._620, 1051651_._3_._peg_._906, 1051651_._3_._peg_._2892, 1051651_._3_._peg_._353, 1051651_._3_._peg_._25, 1051651_._3_._peg_._352, 1051651_._3_._peg_._2648, 1051651_._3_._peg_._3081, 1051651_._3_._peg_._1696, 1051651_._3_._peg_._2913, 1051651_._3_._peg_._317, 1051651_._3_._peg_._224, 1051651_._3_._peg_._318, 1051651_._3_._peg_._793, 1051651_._3_._peg_._984, 1051651_._3_._peg_._995